Lactobacillus casei 5b (Tjmoutinho/Lactobacillus): Glutathione metabolism
Organism: Lacticaseibacillus casei 5b
5 reactions and 6 genes.
The model file names no subsystems; reactions are grouped by the subsystem or pathway that their identifiers have in BiGG, VMH, KEGG or MetaCyc, so a group may be only a fragment of its pathway.

- H2O + Cys-Gly <-> Glycine + L-Cysteine in the cytosol. L-cysteinylglycine dipeptidase (EC 3.4.11.1, 3.4.11.2, 3.4.11.23), encoded by 1378069_._5_._peg_._2570 or (1378069_._5_._peg_._1237 or 1378069_._5_._peg_._174).
- ATP + L-Glutamate + L-Cysteine -> ADP + Phosphate + H+ + gamma-Glutamylcysteine in the cytosol. L-Glutamate:L-cysteine gamma-ligase (ADP-forming) (EC 6.3.2.2), encoded by 1378069_._5_._peg_._535.
- L-Glutamate + Cys-Gly -> H2O + GSH in the cytosol. glutathione gamma-glutamylaminopeptidase (EC 2.3.2.2, 3.4.19.13), no gene assigned.
- H2O2 + 2 GSH -> 2 H2O + Oxidized glutathione in the cytosol. Glutathione:hydrogen-peroxide oxidoreductase (EC 1.11.1.9), encoded by 1378069_._5_._peg_._2022 or 1378069_._5_._peg_._2022.
- 2 GSH + H2S2O3 <-> H+ + Sulfite + Oxidized glutathione + H2S in the cytosol. Thiosulfate:thiol sulfurtransferase (EC 2.8.1.3), encoded by 1378069_._5_._peg_._892.